A KEGG organism pathway
Organism: Pasteurella multocida subsp. multocida HN06 (Prokaryotes > Bacteria > other Gammaproteobacteria > Pasteurella)
Genes are placed on KEGG's reference pathway by orthology. The organism may not use every step.

[Genes]
ddlB (PMCN06_1158): D-alanine--D-alanine ligase [K01921; EC 6.3.2.4]
alr (PMCN06_0432): alanine racemase [K01775; EC 5.1.1.1]
murF (PMCN06_1164): UDP-N-acetylmuramoyl-tripeptide--D-alanyl-D-alanine ligase [K01929; EC 6.3.2.10]
mraY (PMCN06_1163): phospho-N-acetylmuramoyl-pentapeptide-transferase [K01000; EC 2.7.8.13]
murG (PMCN06_1160): UDP-N-acetylglucosamine--N-acetylmuramyl-(pentapeptide) pyrophosphoryl-undecaprenol N-acetylglucosamine transferase [K02563; EC 2.4.1.227]

This pathway is Vancomycin resistance - Pasteurella multocida subsp. multocida HN06.
KEGG pathway pmv01502
Class: Human Diseases > Drug resistance: antimicrobial

Vancomycin (VCM) is a glycopeptide antibiotic agent that inhibits the synthesis of peptidolgycan in the production of bacterial cell walls. It is active in most Gram-positive bacteria and acts by binding to the D-Ala-D-Ala C-terminus of pentapeptide, thus blocking the addition of subunits to the peptidoglycan backbone. The resistance to VCM was first described among enterococci in the late 1980s in Europe. Subsequently, vancomycin-resistant enteococci (VRE) have been observed in many countries. The genes encoding resistance are carried on plasmids that can tranfer themselves from cell to cell and on tranponsons that can jump from plamids to the chromosome. Up to now, at least six resistance operon types are characterized, namely VanA, VanB, VanC, VanD, VanE and VanG. The VanA and VanB operons are detected on plasmids or in the chromosome, whereas the rest are found in the chromosome. In addition, Streptomyces, which is non-pathogenic, non-glycopeptide-producing actinomycete, also shows high-level resistance to VCM. In Streptomyces, novel genes (vanK and vanJ) are characterized with no counterparts found in the resistance clusters of pathogenic bacteria. The expression of vancomycin resistance pathway is induced by the VanS-VanR two component system, and D-Ala-D-Lac or D-Ala-D-Ser dipsipeptides are formed in place of D-Ala-D-Ala dipeptide. Thus, VCM cannot bind to pentadepsipeptide[D-Lac] or pentadepsipeptide[D-Ser]. The D-Ala-D-Lac variation shows high levels of resistance to VCM, especially in VanA type, wheras the D-Ala-D-Ser variation shows low levels of resistance. The modified pepidoglycan can interact with cross-linking enzymes (PBPs), thus cell wall is successfully formed.
